A KEGG organism pathway
Organism: Zymomonas mobilis subsp. mobilis NCIMB 11163 (Prokaryotes > Bacteria > Alphaproteobacteria > Zymomonas)
Projected from a reference pathway through KEGG orthologs, so not all of it need apply to this organism.

Reactions:
* 2-Carboxy-2,5-dihydro-5-oxofuran-2-acetate => 2-Oxo-2,3-dihydrofuran-5-acetate. 2-Carboxy-2,5-dihydro-5-oxofuran-2-acetate <=> 2-Oxo-2,3-dihydrofuran-5-acetate + CO2 (R03470, EC 4.1.1.44). Catalysed by 4-carboxymuconolactone decarboxylase: Za10_1300.
* epsilon-Caprolactone => 6-Hydroxyhexanoic acid. epsilon-Caprolactone + H2O <=> 6-Hydroxyhexanoic acid (R03751, EC 3.1.1.17). Catalysed by gluconolactonase: Za10_1568.
* 1-Hydroxymethylnaphthalene => 1-Naphthaldehyde. 1-Hydroxymethylnaphthalene + NAD+ <=> 1-Naphthaldehyde + NADH + H+ (R06917, EC 1.1.1.1). Catalysed by S-(hydroxymethyl)glutathione dehydrogenase / alcohol dehydrogenase: Za10_1498; alcohol dehydrogenase, propanol-preferring: Za10_0095; alcohol dehydrogenase: Za10_1617.
* (2-Naphthyl)methanol => 2-Naphthaldehyde. (2-Naphthyl)methanol + NAD+ <=> 2-Naphthaldehyde + NADH + H+ (R06927, EC 1.1.1.1). Catalysed by S-(hydroxymethyl)glutathione dehydrogenase / alcohol dehydrogenase: Za10_1498; alcohol dehydrogenase, propanol-preferring: Za10_0095; alcohol dehydrogenase: Za10_1617.

This pathway is Degradation of aromatic compounds - Zymomonas mobilis subsp. mobilis NCIMB 11163.
KEGG pathway zmn01220
Class: Pathway map
